ecHuman-GEM-isozyme (HanhanXioyoge/ECOMAP): Reactions with no subsystem (part 17 of 94)
Organism: Homo sapiens
22044 reactions and 1890 genes.

4121. MAR00206_EXP_1, EC 3.1.2.2
   (7Z)-tetradecenoyl-CoA + H2O -> (7Z)-tetradecenoic acid + CoA + H+  (cytosol)
   Genes: ACOT7

4122. MAR00206_EXP_2, EC 3.1.2.2
   (7Z)-tetradecenoyl-CoA + H2O -> (7Z)-tetradecenoic acid + CoA + H+  (cytosol)
   Genes: ACOT2

4123. MAR00206_EXP_3, EC 3.1.2.2
   (7Z)-tetradecenoyl-CoA + H2O -> (7Z)-tetradecenoic acid + CoA + H+  (cytosol)
   Genes: BAAT

4124. MAR00206_EXP_4, EC 3.1.2.2
   (7Z)-tetradecenoyl-CoA + H2O -> (7Z)-tetradecenoic acid + CoA + H+  (cytosol)
   Genes: ACOT4

4125. MAR00206_EXP_5, EC 3.1.2.2
   (7Z)-tetradecenoyl-CoA + H2O -> (7Z)-tetradecenoic acid + CoA + H+  (cytosol)
   Genes: ACOT1

4126. MAR00206_EXP_6, EC 3.1.2.2
   (7Z)-tetradecenoyl-CoA + H2O -> (7Z)-tetradecenoic acid + CoA + H+  (cytosol)
   Genes: ACOT6

4127. MAR02614_EXP_2, EC 2.3.1.21
   (7Z)-tetradecenoyl-CoA + L-carnitine -> CoA + tetradecenoylcarnitine(7)  (cytosol)
   Genes: CPT1C

4128. (reversible), EC 2.3.1.21
   CoA + tetradecenoylcarnitine(7) -> (7Z)-tetradecenoyl-CoA + L-carnitine  (cytosol)
   Genes: CPT1C

4129. MAR02614_EXP_3, EC 2.3.1.21
   (7Z)-tetradecenoyl-CoA + L-carnitine -> CoA + tetradecenoylcarnitine(7)  (cytosol)
   Genes: CPT1B

4130. (reversible), EC 2.3.1.21
   CoA + tetradecenoylcarnitine(7) -> (7Z)-tetradecenoyl-CoA + L-carnitine  (cytosol)
   Genes: CPT1B

4131. MAR02620_EXP_1, EC 2.3.1.21
   5-tetradecenoyl-CoA + L-carnitine -> CoA + tetradecenoylcarnitine(9)  (cytosol)
   Genes: CPT1A

4132. (reversible), EC 2.3.1.21
   CoA + tetradecenoylcarnitine(9) -> 5-tetradecenoyl-CoA + L-carnitine  (cytosol)
   Genes: CPT1A

4133. MAR00209_EXP_1, EC 6.2.1.3
   5-tetradecenoyl-CoA + AMP + PPi -> ATP + CoA + physeteric acid  (cytosol)
   Genes: ACSL4

4134. (reversible), EC 6.2.1.3
   ATP + CoA + physeteric acid -> 5-tetradecenoyl-CoA + AMP + PPi  (cytosol)
   Genes: ACSL4

4135. MAR00209_EXP_2, EC 6.2.1.3
   5-tetradecenoyl-CoA + AMP + PPi -> ATP + CoA + physeteric acid  (cytosol)
   Genes: ACSBG1

4136. (reversible), EC 6.2.1.3
   ATP + CoA + physeteric acid -> 5-tetradecenoyl-CoA + AMP + PPi  (cytosol)
   Genes: ACSBG1

4137. MAR00209_EXP_3, EC 6.2.1.3
   5-tetradecenoyl-CoA + AMP + PPi -> ATP + CoA + physeteric acid  (cytosol)
   Genes: ACSL3

4138. (reversible), EC 6.2.1.3
   ATP + CoA + physeteric acid -> 5-tetradecenoyl-CoA + AMP + PPi  (cytosol)
   Genes: ACSL3

4139. MAR00209_EXP_4, EC 6.2.1.3
   5-tetradecenoyl-CoA + AMP + PPi -> ATP + CoA + physeteric acid  (cytosol)
   Genes: ACSBG2

4140. (reversible), EC 6.2.1.3
   ATP + CoA + physeteric acid -> 5-tetradecenoyl-CoA + AMP + PPi  (cytosol)
   Genes: ACSBG2

4141. MAR00209_EXP_5, EC 6.2.1.3
   5-tetradecenoyl-CoA + AMP + PPi -> ATP + CoA + physeteric acid  (cytosol)
   Genes: SLC27A2

4142. (reversible), EC 6.2.1.3
   ATP + CoA + physeteric acid -> 5-tetradecenoyl-CoA + AMP + PPi  (cytosol)
   Genes: SLC27A2

4143. MAR00209_EXP_6, EC 6.2.1.3
   5-tetradecenoyl-CoA + AMP + PPi -> ATP + CoA + physeteric acid  (cytosol)
   Genes: ACSL1

4144. (reversible), EC 6.2.1.3
   ATP + CoA + physeteric acid -> 5-tetradecenoyl-CoA + AMP + PPi  (cytosol)
   Genes: ACSL1

4145. MAR00209_EXP_7, EC 6.2.1.3
   5-tetradecenoyl-CoA + AMP + PPi -> ATP + CoA + physeteric acid  (cytosol)
   Genes: ACSL6

4146. (reversible), EC 6.2.1.3
   ATP + CoA + physeteric acid -> 5-tetradecenoyl-CoA + AMP + PPi  (cytosol)
   Genes: ACSL6

4147. MAR00209_EXP_8, EC 6.2.1.3
   5-tetradecenoyl-CoA + AMP + PPi -> ATP + CoA + physeteric acid  (cytosol)
   Genes: ACSL5

4148. (reversible), EC 6.2.1.3
   ATP + CoA + physeteric acid -> 5-tetradecenoyl-CoA + AMP + PPi  (cytosol)
   Genes: ACSL5

4149. MAR00210_EXP_1, EC 3.1.2.2
   5-tetradecenoyl-CoA + H2O -> CoA + H+ + physeteric acid  (cytosol)
   Genes: ACOT7

4150. MAR00210_EXP_2, EC 3.1.2.2
   5-tetradecenoyl-CoA + H2O -> CoA + H+ + physeteric acid  (cytosol)
   Genes: ACOT2

4151. MAR00210_EXP_3, EC 3.1.2.2
   5-tetradecenoyl-CoA + H2O -> CoA + H+ + physeteric acid  (cytosol)
   Genes: BAAT

4152. MAR00210_EXP_4, EC 3.1.2.2
   5-tetradecenoyl-CoA + H2O -> CoA + H+ + physeteric acid  (cytosol)
   Genes: ACOT4

4153. MAR00210_EXP_5, EC 3.1.2.2
   5-tetradecenoyl-CoA + H2O -> CoA + H+ + physeteric acid  (cytosol)
   Genes: ACOT1

4154. MAR00210_EXP_6, EC 3.1.2.2
   5-tetradecenoyl-CoA + H2O -> CoA + H+ + physeteric acid  (cytosol)
   Genes: ACOT6

4155. MAR02620_EXP_2, EC 2.3.1.21
   5-tetradecenoyl-CoA + L-carnitine -> CoA + tetradecenoylcarnitine(9)  (cytosol)
   Genes: CPT1C

4156. (reversible), EC 2.3.1.21
   CoA + tetradecenoylcarnitine(9) -> 5-tetradecenoyl-CoA + L-carnitine  (cytosol)
   Genes: CPT1C

4157. MAR02620_EXP_3, EC 2.3.1.21
   5-tetradecenoyl-CoA + L-carnitine -> CoA + tetradecenoylcarnitine(9)  (cytosol)
   Genes: CPT1B

4158. (reversible), EC 2.3.1.21
   CoA + tetradecenoylcarnitine(9) -> 5-tetradecenoyl-CoA + L-carnitine  (cytosol)
   Genes: CPT1B

4159. (reversible), EC 2.3.1.21
   L-carnitine + pentadecanoyl-CoA -> CoA + pentadecanoylcarnitine  (cytosol)
   Genes: CPT1A

4160. MAR02623_EXP_1, EC 2.3.1.21
   CoA + pentadecanoylcarnitine -> L-carnitine + pentadecanoyl-CoA  (cytosol)
   Genes: CPT1A

4161. (reversible), EC 2.3.1.21
   L-carnitine + pentadecanoyl-CoA -> CoA + pentadecanoylcarnitine  (cytosol)
   Genes: CPT1C

4162. MAR02623_EXP_2, EC 2.3.1.21
   CoA + pentadecanoylcarnitine -> L-carnitine + pentadecanoyl-CoA  (cytosol)
   Genes: CPT1C

4163. (reversible), EC 2.3.1.21
   L-carnitine + pentadecanoyl-CoA -> CoA + pentadecanoylcarnitine  (cytosol)
   Genes: CPT1B

4164. MAR02623_EXP_3, EC 2.3.1.21
   CoA + pentadecanoylcarnitine -> L-carnitine + pentadecanoyl-CoA  (cytosol)
   Genes: CPT1B

4165. palmitoyl-CoA:L-carnitine O-palmitoyltransferase (reversible), EC 2.3.1.21
   L-carnitine + palmitoyl-CoA -> CoA + L-palmitoylcarnitine  (cytosol)
   Genes: CPT1A

4166. palmitoyl-CoA:L-carnitine O-palmitoyltransferase, EC 2.3.1.21
   CoA + L-palmitoylcarnitine -> L-carnitine + palmitoyl-CoA  (cytosol)
   Genes: CPT1A

4167. palmitoyl-CoA:L-carnitine O-palmitoyltransferase (reversible), EC 2.3.1.21
   L-carnitine + palmitoyl-CoA -> CoA + L-palmitoylcarnitine  (cytosol)
   Genes: CPT1C

4168. palmitoyl-CoA:L-carnitine O-palmitoyltransferase, EC 2.3.1.21
   CoA + L-palmitoylcarnitine -> L-carnitine + palmitoyl-CoA  (cytosol)
   Genes: CPT1C

4169. palmitoyl-CoA:L-carnitine O-palmitoyltransferase (reversible), EC 2.3.1.21
   L-carnitine + palmitoyl-CoA -> CoA + L-palmitoylcarnitine  (cytosol)
   Genes: CPT1B

4170. palmitoyl-CoA:L-carnitine O-palmitoyltransferase, EC 2.3.1.21
   CoA + L-palmitoylcarnitine -> L-carnitine + palmitoyl-CoA  (cytosol)
   Genes: CPT1B

4171. MAR02633_EXP_1, EC 2.3.1.21
   7-hexadecenoyl-CoA + L-carnitine -> CoA + hexadecenoylcarnitine(9)  (cytosol)
   Genes: CPT1A

4172. (reversible), EC 2.3.1.21
   CoA + hexadecenoylcarnitine(9) -> 7-hexadecenoyl-CoA + L-carnitine  (cytosol)
   Genes: CPT1A

4173. MAR00233_EXP_1, EC 6.2.1.3
   7-hexadecenoyl-CoA + AMP + PPi -> 7-palmitoleic acid + ATP + CoA  (cytosol)
   Genes: ACSL4

4174. (reversible), EC 6.2.1.3
   7-palmitoleic acid + ATP + CoA -> 7-hexadecenoyl-CoA + AMP + PPi  (cytosol)
   Genes: ACSL4

4175. MAR00233_EXP_2, EC 6.2.1.3
   7-hexadecenoyl-CoA + AMP + PPi -> 7-palmitoleic acid + ATP + CoA  (cytosol)
   Genes: ACSBG1

4176. (reversible), EC 6.2.1.3
   7-palmitoleic acid + ATP + CoA -> 7-hexadecenoyl-CoA + AMP + PPi  (cytosol)
   Genes: ACSBG1

4177. MAR00233_EXP_3, EC 6.2.1.3
   7-hexadecenoyl-CoA + AMP + PPi -> 7-palmitoleic acid + ATP + CoA  (cytosol)
   Genes: ACSL3

4178. (reversible), EC 6.2.1.3
   7-palmitoleic acid + ATP + CoA -> 7-hexadecenoyl-CoA + AMP + PPi  (cytosol)
   Genes: ACSL3

4179. MAR00233_EXP_4, EC 6.2.1.3
   7-hexadecenoyl-CoA + AMP + PPi -> 7-palmitoleic acid + ATP + CoA  (cytosol)
   Genes: ACSBG2

4180. (reversible), EC 6.2.1.3
   7-palmitoleic acid + ATP + CoA -> 7-hexadecenoyl-CoA + AMP + PPi  (cytosol)
   Genes: ACSBG2

4181. MAR00233_EXP_5, EC 6.2.1.3
   7-hexadecenoyl-CoA + AMP + PPi -> 7-palmitoleic acid + ATP + CoA  (cytosol)
   Genes: SLC27A2

4182. (reversible), EC 6.2.1.3
   7-palmitoleic acid + ATP + CoA -> 7-hexadecenoyl-CoA + AMP + PPi  (cytosol)
   Genes: SLC27A2

4183. MAR00233_EXP_6, EC 6.2.1.3
   7-hexadecenoyl-CoA + AMP + PPi -> 7-palmitoleic acid + ATP + CoA  (cytosol)
   Genes: ACSL1

4184. (reversible), EC 6.2.1.3
   7-palmitoleic acid + ATP + CoA -> 7-hexadecenoyl-CoA + AMP + PPi  (cytosol)
   Genes: ACSL1

4185. MAR00233_EXP_7, EC 6.2.1.3
   7-hexadecenoyl-CoA + AMP + PPi -> 7-palmitoleic acid + ATP + CoA  (cytosol)
   Genes: ACSL6

4186. (reversible), EC 6.2.1.3
   7-palmitoleic acid + ATP + CoA -> 7-hexadecenoyl-CoA + AMP + PPi  (cytosol)
   Genes: ACSL6

4187. MAR00233_EXP_8, EC 6.2.1.3
   7-hexadecenoyl-CoA + AMP + PPi -> 7-palmitoleic acid + ATP + CoA  (cytosol)
   Genes: ACSL5

4188. (reversible), EC 6.2.1.3
   7-palmitoleic acid + ATP + CoA -> 7-hexadecenoyl-CoA + AMP + PPi  (cytosol)
   Genes: ACSL5

4189. MAR00234_EXP_1, EC 3.1.2.2
   7-hexadecenoyl-CoA + H2O -> 7-palmitoleic acid + CoA + H+  (cytosol)
   Genes: ACOT7

4190. MAR00234_EXP_2, EC 3.1.2.2
   7-hexadecenoyl-CoA + H2O -> 7-palmitoleic acid + CoA + H+  (cytosol)
   Genes: ACOT2

4191. MAR00234_EXP_3, EC 3.1.2.2
   7-hexadecenoyl-CoA + H2O -> 7-palmitoleic acid + CoA + H+  (cytosol)
   Genes: BAAT

4192. MAR00234_EXP_4, EC 3.1.2.2
   7-hexadecenoyl-CoA + H2O -> 7-palmitoleic acid + CoA + H+  (cytosol)
   Genes: ACOT4

4193. MAR00234_EXP_5, EC 3.1.2.2
   7-hexadecenoyl-CoA + H2O -> 7-palmitoleic acid + CoA + H+  (cytosol)
   Genes: ACOT1

4194. MAR00234_EXP_6, EC 3.1.2.2
   7-hexadecenoyl-CoA + H2O -> 7-palmitoleic acid + CoA + H+  (cytosol)
   Genes: ACOT6

4195. MAR02633_EXP_2, EC 2.3.1.21
   7-hexadecenoyl-CoA + L-carnitine -> CoA + hexadecenoylcarnitine(9)  (cytosol)
   Genes: CPT1C

4196. (reversible), EC 2.3.1.21
   CoA + hexadecenoylcarnitine(9) -> 7-hexadecenoyl-CoA + L-carnitine  (cytosol)
   Genes: CPT1C

4197. MAR02633_EXP_3, EC 2.3.1.21
   7-hexadecenoyl-CoA + L-carnitine -> CoA + hexadecenoylcarnitine(9)  (cytosol)
   Genes: CPT1B

4198. (reversible), EC 2.3.1.21
   CoA + hexadecenoylcarnitine(9) -> 7-hexadecenoyl-CoA + L-carnitine  (cytosol)
   Genes: CPT1B

4199. palmitoyl-CoA:L-carnitine O-palmitoyltransferase (reversible), EC 2.3.1.21
   L-carnitine + palmitoleoyl-CoA -> CoA + palmitoleoyl-carnitine  (cytosol)
   Genes: CPT1C

4200. palmitoyl-CoA:L-carnitine O-palmitoyltransferase, EC 2.3.1.21
   CoA + palmitoleoyl-carnitine -> L-carnitine + palmitoleoyl-CoA  (cytosol)
   Genes: CPT1C

4201. palmitoyl-CoA:L-carnitine O-palmitoyltransferase (reversible), EC 2.3.1.21
   L-carnitine + palmitoleoyl-CoA -> CoA + palmitoleoyl-carnitine  (cytosol)
   Genes: CPT1B

4202. palmitoyl-CoA:L-carnitine O-palmitoyltransferase, EC 2.3.1.21
   CoA + palmitoleoyl-carnitine -> L-carnitine + palmitoleoyl-CoA  (cytosol)
   Genes: CPT1B

4203. (reversible), EC 2.3.1.21
   heptadecanoyl-CoA + L-carnitine -> CoA + heptadecanoylcarnitine  (cytosol)
   Genes: CPT1A

4204. MAR02642_EXP_1, EC 2.3.1.21
   CoA + heptadecanoylcarnitine -> heptadecanoyl-CoA + L-carnitine  (cytosol)
   Genes: CPT1A

4205. MAR00237_EXP_1, EC 6.2.1.3
   AMP + heptadecanoyl-CoA + PPi -> ATP + CoA + margaric acid  (cytosol)
   Genes: ACSL4

4206. (reversible), EC 6.2.1.3
   ATP + CoA + margaric acid -> AMP + heptadecanoyl-CoA + PPi  (cytosol)
   Genes: ACSL4

4207. MAR00237_EXP_2, EC 6.2.1.3
   AMP + heptadecanoyl-CoA + PPi -> ATP + CoA + margaric acid  (cytosol)
   Genes: ACSBG1

4208. (reversible), EC 6.2.1.3
   ATP + CoA + margaric acid -> AMP + heptadecanoyl-CoA + PPi  (cytosol)
   Genes: ACSBG1

4209. MAR00237_EXP_3, EC 6.2.1.3
   AMP + heptadecanoyl-CoA + PPi -> ATP + CoA + margaric acid  (cytosol)
   Genes: ACSL3

4210. (reversible), EC 6.2.1.3
   ATP + CoA + margaric acid -> AMP + heptadecanoyl-CoA + PPi  (cytosol)
   Genes: ACSL3

4211. MAR00237_EXP_4, EC 6.2.1.3
   AMP + heptadecanoyl-CoA + PPi -> ATP + CoA + margaric acid  (cytosol)
   Genes: ACSBG2

4212. (reversible), EC 6.2.1.3
   ATP + CoA + margaric acid -> AMP + heptadecanoyl-CoA + PPi  (cytosol)
   Genes: ACSBG2

4213. MAR00237_EXP_5, EC 6.2.1.3
   AMP + heptadecanoyl-CoA + PPi -> ATP + CoA + margaric acid  (cytosol)
   Genes: SLC27A2

4214. (reversible), EC 6.2.1.3
   ATP + CoA + margaric acid -> AMP + heptadecanoyl-CoA + PPi  (cytosol)
   Genes: SLC27A2

4215. MAR00237_EXP_6, EC 6.2.1.3
   AMP + heptadecanoyl-CoA + PPi -> ATP + CoA + margaric acid  (cytosol)
   Genes: ACSL1

4216. (reversible), EC 6.2.1.3
   ATP + CoA + margaric acid -> AMP + heptadecanoyl-CoA + PPi  (cytosol)
   Genes: ACSL1

4217. MAR00237_EXP_7, EC 6.2.1.3
   AMP + heptadecanoyl-CoA + PPi -> ATP + CoA + margaric acid  (cytosol)
   Genes: ACSL6

4218. (reversible), EC 6.2.1.3
   ATP + CoA + margaric acid -> AMP + heptadecanoyl-CoA + PPi  (cytosol)
   Genes: ACSL6

4219. MAR00237_EXP_8, EC 6.2.1.3
   AMP + heptadecanoyl-CoA + PPi -> ATP + CoA + margaric acid  (cytosol)
   Genes: ACSL5

4220. (reversible), EC 6.2.1.3
   ATP + CoA + margaric acid -> AMP + heptadecanoyl-CoA + PPi  (cytosol)
   Genes: ACSL5

4221. MAR00238_EXP_1, EC 3.1.2.2
   H2O + heptadecanoyl-CoA -> CoA + H+ + margaric acid  (cytosol)
   Genes: ACOT7

4222. MAR00238_EXP_2, EC 3.1.2.2
   H2O + heptadecanoyl-CoA -> CoA + H+ + margaric acid  (cytosol)
   Genes: ACOT2

4223. MAR00238_EXP_3, EC 3.1.2.2
   H2O + heptadecanoyl-CoA -> CoA + H+ + margaric acid  (cytosol)
   Genes: BAAT

4224. MAR00238_EXP_4, EC 3.1.2.2
   H2O + heptadecanoyl-CoA -> CoA + H+ + margaric acid  (cytosol)
   Genes: ACOT4

4225. MAR00238_EXP_5, EC 3.1.2.2
   H2O + heptadecanoyl-CoA -> CoA + H+ + margaric acid  (cytosol)
   Genes: ACOT1

4226. MAR00238_EXP_6, EC 3.1.2.2
   H2O + heptadecanoyl-CoA -> CoA + H+ + margaric acid  (cytosol)
   Genes: ACOT6

4227. MAR02259_EXP_1, EC 2.3.1.199
   H+ + heptadecanoyl-CoA + malonyl-CoA -> 3-oxononadecanoyl-CoA + CO2 + CoA  (cytosol)
   Genes: ELOVL5

4228. MAR02260, EC 1.1.1.330
   3-oxononadecanoyl-CoA + H+ + NADPH -> 3-hydroxynonadecanoyl-CoA + NADP+  (cytosol)
   Genes: HSD17B12

4229. MAR02261_EXP_1, EC 4.2.1.134
   3-hydroxynonadecanoyl-CoA -> (2E)-nonadecenoyl-CoA + H2O  (cytosol)
   Genes: HACD3

4230. MAR02262_EXP_1, EC 1.3.1.93
   (2E)-nonadecenoyl-CoA + H+ + NADPH -> NADP+ + nonadecanoyl-CoA  (cytosol)
   Genes: TECR

4231. MAR00279_EXP_1, EC 6.2.1.3
   AMP + nonadecanoyl-CoA + PPi -> ATP + CoA + nonadecylic acid  (cytosol)
   Genes: ACSL4

4232. (reversible), EC 6.2.1.3
   ATP + CoA + nonadecylic acid -> AMP + nonadecanoyl-CoA + PPi  (cytosol)
   Genes: ACSL4

4233. MAR00279_EXP_2, EC 6.2.1.3
   AMP + nonadecanoyl-CoA + PPi -> ATP + CoA + nonadecylic acid  (cytosol)
   Genes: ACSBG1

4234. (reversible), EC 6.2.1.3
   ATP + CoA + nonadecylic acid -> AMP + nonadecanoyl-CoA + PPi  (cytosol)
   Genes: ACSBG1

4235. MAR00279_EXP_3, EC 6.2.1.3
   AMP + nonadecanoyl-CoA + PPi -> ATP + CoA + nonadecylic acid  (cytosol)
   Genes: ACSL3

4236. (reversible), EC 6.2.1.3
   ATP + CoA + nonadecylic acid -> AMP + nonadecanoyl-CoA + PPi  (cytosol)
   Genes: ACSL3

4237. MAR00279_EXP_4, EC 6.2.1.3
   AMP + nonadecanoyl-CoA + PPi -> ATP + CoA + nonadecylic acid  (cytosol)
   Genes: ACSBG2

4238. (reversible), EC 6.2.1.3
   ATP + CoA + nonadecylic acid -> AMP + nonadecanoyl-CoA + PPi  (cytosol)
   Genes: ACSBG2

4239. MAR00279_EXP_5, EC 6.2.1.3
   AMP + nonadecanoyl-CoA + PPi -> ATP + CoA + nonadecylic acid  (cytosol)
   Genes: SLC27A2

4240. (reversible), EC 6.2.1.3
   ATP + CoA + nonadecylic acid -> AMP + nonadecanoyl-CoA + PPi  (cytosol)
   Genes: SLC27A2

4241. MAR00279_EXP_6, EC 6.2.1.3
   AMP + nonadecanoyl-CoA + PPi -> ATP + CoA + nonadecylic acid  (cytosol)
   Genes: ACSL1

4242. (reversible), EC 6.2.1.3
   ATP + CoA + nonadecylic acid -> AMP + nonadecanoyl-CoA + PPi  (cytosol)
   Genes: ACSL1

4243. MAR00279_EXP_7, EC 6.2.1.3
   AMP + nonadecanoyl-CoA + PPi -> ATP + CoA + nonadecylic acid  (cytosol)
   Genes: ACSL6

4244. (reversible), EC 6.2.1.3
   ATP + CoA + nonadecylic acid -> AMP + nonadecanoyl-CoA + PPi  (cytosol)
   Genes: ACSL6

4245. MAR00279_EXP_8, EC 6.2.1.3
   AMP + nonadecanoyl-CoA + PPi -> ATP + CoA + nonadecylic acid  (cytosol)
   Genes: ACSL5

4246. (reversible), EC 6.2.1.3
   ATP + CoA + nonadecylic acid -> AMP + nonadecanoyl-CoA + PPi  (cytosol)
   Genes: ACSL5

4247. MAR00280_EXP_1, EC 3.1.2.2
   H2O + nonadecanoyl-CoA -> CoA + H+ + nonadecylic acid  (cytosol)
   Genes: ACOT7

4248. MAR00280_EXP_2, EC 3.1.2.2
   H2O + nonadecanoyl-CoA -> CoA + H+ + nonadecylic acid  (cytosol)
   Genes: ACOT2

4249. MAR00280_EXP_3, EC 3.1.2.2
   H2O + nonadecanoyl-CoA -> CoA + H+ + nonadecylic acid  (cytosol)
   Genes: BAAT

4250. MAR00280_EXP_4, EC 3.1.2.2
   H2O + nonadecanoyl-CoA -> CoA + H+ + nonadecylic acid  (cytosol)
   Genes: ACOT4

4251. MAR00280_EXP_5, EC 3.1.2.2
   H2O + nonadecanoyl-CoA -> CoA + H+ + nonadecylic acid  (cytosol)
   Genes: ACOT1

4252. MAR00280_EXP_6, EC 3.1.2.2
   H2O + nonadecanoyl-CoA -> CoA + H+ + nonadecylic acid  (cytosol)
   Genes: ACOT6

4253. MAR02263_EXP_1, EC 2.3.1.199
   H+ + malonyl-CoA + nonadecanoyl-CoA -> 3-oxoheneicosanoyl-CoA + CO2 + CoA  (cytosol)
   Genes: ELOVL5

4254. MAR02264, EC 1.1.1.330
   3-oxoheneicosanoyl-CoA + H+ + NADPH -> 3-hydroxyheneicosanoyl-CoA + NADP+  (cytosol)
   Genes: HSD17B12

4255. MAR02265_EXP_1, EC 4.2.1.134
   3-hydroxyheneicosanoyl-CoA -> (2E)-heneicosenoyl-CoA + H2O  (cytosol)
   Genes: HACD3

4256. MAR02266_EXP_1, EC 1.3.1.93
   (2E)-heneicosenoyl-CoA + H+ + NADPH -> heneicosanoyl-CoA + NADP+  (cytosol)
   Genes: TECR

4257. MAR00309_EXP_1, EC 6.2.1.3
   AMP + heneicosanoyl-CoA + PPi -> ATP + CoA + heneicosanoic acid  (cytosol)
   Genes: ACSL4

4258. (reversible), EC 6.2.1.3
   ATP + CoA + heneicosanoic acid -> AMP + heneicosanoyl-CoA + PPi  (cytosol)
   Genes: ACSL4

4259. MAR00309_EXP_2, EC 6.2.1.3
   AMP + heneicosanoyl-CoA + PPi -> ATP + CoA + heneicosanoic acid  (cytosol)
   Genes: ACSBG1

4260. (reversible), EC 6.2.1.3
   ATP + CoA + heneicosanoic acid -> AMP + heneicosanoyl-CoA + PPi  (cytosol)
   Genes: ACSBG1

4261. MAR00309_EXP_3, EC 6.2.1.3
   AMP + heneicosanoyl-CoA + PPi -> ATP + CoA + heneicosanoic acid  (cytosol)
   Genes: ACSL3

4262. (reversible), EC 6.2.1.3
   ATP + CoA + heneicosanoic acid -> AMP + heneicosanoyl-CoA + PPi  (cytosol)
   Genes: ACSL3

4263. MAR00309_EXP_4, EC 6.2.1.3
   AMP + heneicosanoyl-CoA + PPi -> ATP + CoA + heneicosanoic acid  (cytosol)
   Genes: ACSBG2

4264. (reversible), EC 6.2.1.3
   ATP + CoA + heneicosanoic acid -> AMP + heneicosanoyl-CoA + PPi  (cytosol)
   Genes: ACSBG2

4265. MAR00309_EXP_5, EC 6.2.1.3
   AMP + heneicosanoyl-CoA + PPi -> ATP + CoA + heneicosanoic acid  (cytosol)
   Genes: SLC27A2

4266. (reversible), EC 6.2.1.3
   ATP + CoA + heneicosanoic acid -> AMP + heneicosanoyl-CoA + PPi  (cytosol)
   Genes: SLC27A2

4267. MAR00309_EXP_6, EC 6.2.1.3
   AMP + heneicosanoyl-CoA + PPi -> ATP + CoA + heneicosanoic acid  (cytosol)
   Genes: ACSL1

4268. (reversible), EC 6.2.1.3
   ATP + CoA + heneicosanoic acid -> AMP + heneicosanoyl-CoA + PPi  (cytosol)
   Genes: ACSL1

4269. MAR00309_EXP_7, EC 6.2.1.3
   AMP + heneicosanoyl-CoA + PPi -> ATP + CoA + heneicosanoic acid  (cytosol)
   Genes: ACSL6

4270. (reversible), EC 6.2.1.3
   ATP + CoA + heneicosanoic acid -> AMP + heneicosanoyl-CoA + PPi  (cytosol)
   Genes: ACSL6

4271. MAR00309_EXP_8, EC 6.2.1.3
   AMP + heneicosanoyl-CoA + PPi -> ATP + CoA + heneicosanoic acid  (cytosol)
   Genes: ACSL5

4272. (reversible), EC 6.2.1.3
   ATP + CoA + heneicosanoic acid -> AMP + heneicosanoyl-CoA + PPi  (cytosol)
   Genes: ACSL5

4273. MAR00310_EXP_1, EC 3.1.2.2
   H2O + heneicosanoyl-CoA -> CoA + H+ + heneicosanoic acid  (cytosol)
   Genes: ACOT7

4274. MAR00310_EXP_2, EC 3.1.2.2
   H2O + heneicosanoyl-CoA -> CoA + H+ + heneicosanoic acid  (cytosol)
   Genes: ACOT2

4275. MAR00310_EXP_3, EC 3.1.2.2
   H2O + heneicosanoyl-CoA -> CoA + H+ + heneicosanoic acid  (cytosol)
   Genes: BAAT

4276. MAR00310_EXP_4, EC 3.1.2.2
   H2O + heneicosanoyl-CoA -> CoA + H+ + heneicosanoic acid  (cytosol)
   Genes: ACOT4

4277. MAR00310_EXP_5, EC 3.1.2.2
   H2O + heneicosanoyl-CoA -> CoA + H+ + heneicosanoic acid  (cytosol)
   Genes: ACOT1

4278. MAR00310_EXP_6, EC 3.1.2.2
   H2O + heneicosanoyl-CoA -> CoA + H+ + heneicosanoic acid  (cytosol)
   Genes: ACOT6

4279. MAR02267_EXP_1, EC 2.3.1.199
   H+ + heneicosanoyl-CoA + malonyl-CoA -> 3-oxotricosanoyl-CoA + CO2 + CoA  (cytosol)
   Genes: ELOVL5

4280. MAR02268, EC 1.1.1.330
   3-oxotricosanoyl-CoA + H+ + NADPH -> 3-hydroxytricosanoyl-CoA + NADP+  (cytosol)
   Genes: HSD17B12

4281. MAR02269_EXP_1, EC 4.2.1.134
   3-hydroxytricosanoyl-CoA -> (2E)-tricosenoyl-CoA + H2O  (cytosol)
   Genes: HACD3

4282. MAR02270, EC 1.3.1.93
   (2E)-tricosenoyl-CoA + H+ + NADPH -> NADP+ + tricosanoyl-CoA  (cytosol)
   Genes: TECR

4283. MAR00327_EXP_1, EC 6.2.1.3
   AMP + PPi + tricosanoyl-CoA -> ATP + CoA + tricosanoic acid  (cytosol)
   Genes: ACSL4

4284. (reversible), EC 6.2.1.3
   ATP + CoA + tricosanoic acid -> AMP + PPi + tricosanoyl-CoA  (cytosol)
   Genes: ACSL4

4285. MAR00327_EXP_2, EC 6.2.1.3
   AMP + PPi + tricosanoyl-CoA -> ATP + CoA + tricosanoic acid  (cytosol)
   Genes: ACSBG1

4286. (reversible), EC 6.2.1.3
   ATP + CoA + tricosanoic acid -> AMP + PPi + tricosanoyl-CoA  (cytosol)
   Genes: ACSBG1

4287. MAR00327_EXP_3, EC 6.2.1.3
   AMP + PPi + tricosanoyl-CoA -> ATP + CoA + tricosanoic acid  (cytosol)
   Genes: ACSL3

4288. (reversible), EC 6.2.1.3
   ATP + CoA + tricosanoic acid -> AMP + PPi + tricosanoyl-CoA  (cytosol)
   Genes: ACSL3

4289. MAR00327_EXP_4, EC 6.2.1.3
   AMP + PPi + tricosanoyl-CoA -> ATP + CoA + tricosanoic acid  (cytosol)
   Genes: ACSBG2

4290. (reversible), EC 6.2.1.3
   ATP + CoA + tricosanoic acid -> AMP + PPi + tricosanoyl-CoA  (cytosol)
   Genes: ACSBG2

4291. MAR00327_EXP_5, EC 6.2.1.3
   AMP + PPi + tricosanoyl-CoA -> ATP + CoA + tricosanoic acid  (cytosol)
   Genes: SLC27A2

4292. (reversible), EC 6.2.1.3
   ATP + CoA + tricosanoic acid -> AMP + PPi + tricosanoyl-CoA  (cytosol)
   Genes: SLC27A2

4293. MAR00327_EXP_6, EC 6.2.1.3
   AMP + PPi + tricosanoyl-CoA -> ATP + CoA + tricosanoic acid  (cytosol)
   Genes: ACSL1

4294. (reversible), EC 6.2.1.3
   ATP + CoA + tricosanoic acid -> AMP + PPi + tricosanoyl-CoA  (cytosol)
   Genes: ACSL1

4295. MAR00327_EXP_7, EC 6.2.1.3
   AMP + PPi + tricosanoyl-CoA -> ATP + CoA + tricosanoic acid  (cytosol)
   Genes: ACSL6

4296. (reversible), EC 6.2.1.3
   ATP + CoA + tricosanoic acid -> AMP + PPi + tricosanoyl-CoA  (cytosol)
   Genes: ACSL6

4297. MAR00327_EXP_8, EC 6.2.1.3
   AMP + PPi + tricosanoyl-CoA -> ATP + CoA + tricosanoic acid  (cytosol)
   Genes: ACSL5

4298. (reversible), EC 6.2.1.3
   ATP + CoA + tricosanoic acid -> AMP + PPi + tricosanoyl-CoA  (cytosol)
   Genes: ACSL5

4299. MAR00328_EXP_1, EC 3.1.2.2
   H2O + tricosanoyl-CoA -> CoA + H+ + tricosanoic acid  (cytosol)
   Genes: ACOT7

4300. MAR00328_EXP_2, EC 3.1.2.2
   H2O + tricosanoyl-CoA -> CoA + H+ + tricosanoic acid  (cytosol)
   Genes: ACOT2

4301. MAR00328_EXP_3, EC 3.1.2.2
   H2O + tricosanoyl-CoA -> CoA + H+ + tricosanoic acid  (cytosol)
   Genes: BAAT

4302. MAR00328_EXP_4, EC 3.1.2.2
   H2O + tricosanoyl-CoA -> CoA + H+ + tricosanoic acid  (cytosol)
   Genes: ACOT4

4303. MAR00328_EXP_5, EC 3.1.2.2
   H2O + tricosanoyl-CoA -> CoA + H+ + tricosanoic acid  (cytosol)
   Genes: ACOT1

4304. MAR00328_EXP_6, EC 3.1.2.2
   H2O + tricosanoyl-CoA -> CoA + H+ + tricosanoic acid  (cytosol)
   Genes: ACOT6

4305. (reversible), EC 2.3.1.21
   L-carnitine + tricosanoyl-CoA -> CoA + tricosanoylcarnitine  (cytosol)
   Genes: CPT1A

4306. MAR02906_EXP_1, EC 2.3.1.21
   CoA + tricosanoylcarnitine -> L-carnitine + tricosanoyl-CoA  (cytosol)
   Genes: CPT1A

4307. (reversible), EC 2.3.1.21
   heptadecanoyl-CoA + L-carnitine -> CoA + heptadecanoylcarnitine  (cytosol)
   Genes: CPT1C

4308. MAR02642_EXP_2, EC 2.3.1.21
   CoA + heptadecanoylcarnitine -> heptadecanoyl-CoA + L-carnitine  (cytosol)
   Genes: CPT1C

4309. MAR02259_EXP_2, EC 2.3.1.199
   H+ + heptadecanoyl-CoA + malonyl-CoA -> 3-oxononadecanoyl-CoA + CO2 + CoA  (cytosol)
   Genes: ELOVL1

4310. MAR02259_EXP_3, EC 2.3.1.199
   H+ + heptadecanoyl-CoA + malonyl-CoA -> 3-oxononadecanoyl-CoA + CO2 + CoA  (cytosol)
   Genes: ELOVL4

4311. MAR02259_EXP_4, EC 2.3.1.199
   H+ + heptadecanoyl-CoA + malonyl-CoA -> 3-oxononadecanoyl-CoA + CO2 + CoA  (cytosol)
   Genes: ELOVL3

4312. MAR02259_EXP_5, EC 2.3.1.199
   H+ + heptadecanoyl-CoA + malonyl-CoA -> 3-oxononadecanoyl-CoA + CO2 + CoA  (cytosol)
   Genes: ELOVL7

4313. MAR02259_EXP_6, EC 2.3.1.199
   H+ + heptadecanoyl-CoA + malonyl-CoA -> 3-oxononadecanoyl-CoA + CO2 + CoA  (cytosol)
   Genes: ELOVL6

4314. MAR02259_EXP_7, EC 2.3.1.199
   H+ + heptadecanoyl-CoA + malonyl-CoA -> 3-oxononadecanoyl-CoA + CO2 + CoA  (cytosol)
   Genes: ELOVL2

4315. MAR02288_EXP_1, EC 1.14.19.1
   H+ + heptadecanoyl-CoA + NADPH + O2 -> (10Z)-heptadecenoyl-CoA + 2 H2O + NADP+  (cytosol)
   Genes: SCD

4316. MAR02288_EXP_2, EC 1.14.19.1
   H+ + heptadecanoyl-CoA + NADPH + O2 -> (10Z)-heptadecenoyl-CoA + 2 H2O + NADP+  (cytosol)
   Genes: SCD5

4317. MAR02289_EXP_1, EC 1.14.19.1
   H+ + heptadecanoyl-CoA + NADPH + O2 -> 9-heptadecenoyl-CoA + 2 H2O + NADP+  (cytosol)
   Genes: SCD

4318. MAR00245_EXP_1, EC 6.2.1.3
   9-heptadecenoyl-CoA + AMP + PPi -> 9-heptadecylenic acid + ATP + CoA  (cytosol)
   Genes: ACSL4

4319. (reversible), EC 6.2.1.3
   9-heptadecylenic acid + ATP + CoA -> 9-heptadecenoyl-CoA + AMP + PPi  (cytosol)
   Genes: ACSL4

4320. MAR00245_EXP_2, EC 6.2.1.3
   9-heptadecenoyl-CoA + AMP + PPi -> 9-heptadecylenic acid + ATP + CoA  (cytosol)
   Genes: ACSBG1

4321. (reversible), EC 6.2.1.3
   9-heptadecylenic acid + ATP + CoA -> 9-heptadecenoyl-CoA + AMP + PPi  (cytosol)
   Genes: ACSBG1

4322. MAR00245_EXP_3, EC 6.2.1.3
   9-heptadecenoyl-CoA + AMP + PPi -> 9-heptadecylenic acid + ATP + CoA  (cytosol)
   Genes: ACSL3

4323. (reversible), EC 6.2.1.3
   9-heptadecylenic acid + ATP + CoA -> 9-heptadecenoyl-CoA + AMP + PPi  (cytosol)
   Genes: ACSL3

4324. MAR00245_EXP_4, EC 6.2.1.3
   9-heptadecenoyl-CoA + AMP + PPi -> 9-heptadecylenic acid + ATP + CoA  (cytosol)
   Genes: ACSBG2

4325. (reversible), EC 6.2.1.3
   9-heptadecylenic acid + ATP + CoA -> 9-heptadecenoyl-CoA + AMP + PPi  (cytosol)
   Genes: ACSBG2

4326. MAR00245_EXP_5, EC 6.2.1.3
   9-heptadecenoyl-CoA + AMP + PPi -> 9-heptadecylenic acid + ATP + CoA  (cytosol)
   Genes: SLC27A2

4327. (reversible), EC 6.2.1.3
   9-heptadecylenic acid + ATP + CoA -> 9-heptadecenoyl-CoA + AMP + PPi  (cytosol)
   Genes: SLC27A2

4328. MAR00245_EXP_6, EC 6.2.1.3
   9-heptadecenoyl-CoA + AMP + PPi -> 9-heptadecylenic acid + ATP + CoA  (cytosol)
   Genes: ACSL1

4329. (reversible), EC 6.2.1.3
   9-heptadecylenic acid + ATP + CoA -> 9-heptadecenoyl-CoA + AMP + PPi  (cytosol)
   Genes: ACSL1

4330. MAR00245_EXP_7, EC 6.2.1.3
   9-heptadecenoyl-CoA + AMP + PPi -> 9-heptadecylenic acid + ATP + CoA  (cytosol)
   Genes: ACSL6

4331. (reversible), EC 6.2.1.3
   9-heptadecylenic acid + ATP + CoA -> 9-heptadecenoyl-CoA + AMP + PPi  (cytosol)
   Genes: ACSL6

4332. MAR00245_EXP_8, EC 6.2.1.3
   9-heptadecenoyl-CoA + AMP + PPi -> 9-heptadecylenic acid + ATP + CoA  (cytosol)
   Genes: ACSL5

4333. (reversible), EC 6.2.1.3
   9-heptadecylenic acid + ATP + CoA -> 9-heptadecenoyl-CoA + AMP + PPi  (cytosol)
   Genes: ACSL5

4334. MAR00246_EXP_1, EC 3.1.2.2
   9-heptadecenoyl-CoA + H2O -> 9-heptadecylenic acid + CoA + H+  (cytosol)
   Genes: ACOT7

4335. MAR00246_EXP_2, EC 3.1.2.2
   9-heptadecenoyl-CoA + H2O -> 9-heptadecylenic acid + CoA + H+  (cytosol)
   Genes: ACOT2

4336. MAR00246_EXP_3, EC 3.1.2.2
   9-heptadecenoyl-CoA + H2O -> 9-heptadecylenic acid + CoA + H+  (cytosol)
   Genes: BAAT

4337. MAR00246_EXP_4, EC 3.1.2.2
   9-heptadecenoyl-CoA + H2O -> 9-heptadecylenic acid + CoA + H+  (cytosol)
   Genes: ACOT4

4338. MAR00246_EXP_5, EC 3.1.2.2
   9-heptadecenoyl-CoA + H2O -> 9-heptadecylenic acid + CoA + H+  (cytosol)
   Genes: ACOT1

4339. MAR00246_EXP_6, EC 3.1.2.2
   9-heptadecenoyl-CoA + H2O -> 9-heptadecylenic acid + CoA + H+  (cytosol)
   Genes: ACOT6

4340. MAR02651_EXP_1, EC 2.3.1.21
   9-heptadecenoyl-CoA + L-carnitine -> CoA + heptadecenoylcarnitine(8)  (cytosol)
   Genes: CPT1A

4341. (reversible), EC 2.3.1.21
   CoA + heptadecenoylcarnitine(8) -> 9-heptadecenoyl-CoA + L-carnitine  (cytosol)
   Genes: CPT1A

4342. MAR02651_EXP_2, EC 2.3.1.21
   9-heptadecenoyl-CoA + L-carnitine -> CoA + heptadecenoylcarnitine(8)  (cytosol)
   Genes: CPT1C

4343. (reversible), EC 2.3.1.21
   CoA + heptadecenoylcarnitine(8) -> 9-heptadecenoyl-CoA + L-carnitine  (cytosol)
   Genes: CPT1C

4344. MAR02651_EXP_3, EC 2.3.1.21
   9-heptadecenoyl-CoA + L-carnitine -> CoA + heptadecenoylcarnitine(8)  (cytosol)
   Genes: CPT1B

4345. (reversible), EC 2.3.1.21
   CoA + heptadecenoylcarnitine(8) -> 9-heptadecenoyl-CoA + L-carnitine  (cytosol)
   Genes: CPT1B

4346. (reversible), EC 2.3.1.21
   heptadecanoyl-CoA + L-carnitine -> CoA + heptadecanoylcarnitine  (cytosol)
   Genes: CPT1B

4347. MAR02642_EXP_3, EC 2.3.1.21
   CoA + heptadecanoylcarnitine -> heptadecanoyl-CoA + L-carnitine  (cytosol)
   Genes: CPT1B

4348. MAR02289_EXP_2, EC 1.14.19.1
   H+ + heptadecanoyl-CoA + NADPH + O2 -> 9-heptadecenoyl-CoA + 2 H2O + NADP+  (cytosol)
   Genes: SCD5

4349. (reversible), EC 2.3.1.21
   L-carnitine + stearoyl-CoA -> CoA + stearoylcarnitine  (cytosol)
   Genes: CPT1A

4350. MAR02654_EXP_1, EC 2.3.1.21
   CoA + stearoylcarnitine -> L-carnitine + stearoyl-CoA  (cytosol)
   Genes: CPT1A

4351. (reversible), EC 2.3.1.21
   L-carnitine + stearoyl-CoA -> CoA + stearoylcarnitine  (cytosol)
   Genes: CPT1C

4352. MAR02654_EXP_2, EC 2.3.1.21
   CoA + stearoylcarnitine -> L-carnitine + stearoyl-CoA  (cytosol)
   Genes: CPT1C

4353. (reversible), EC 2.3.1.21
   L-carnitine + stearoyl-CoA -> CoA + stearoylcarnitine  (cytosol)
   Genes: CPT1B

4354. MAR02654_EXP_3, EC 2.3.1.21
   CoA + stearoylcarnitine -> L-carnitine + stearoyl-CoA  (cytosol)
   Genes: CPT1B

4355. MAR02657_EXP_1, EC 2.3.1.21
   (13Z)-octadecenoyl-CoA + L-carnitine -> CoA + octadecenoylcarnitine(5)  (cytosol)
   Genes: CPT1A

4356. (reversible), EC 2.3.1.21
   CoA + octadecenoylcarnitine(5) -> (13Z)-octadecenoyl-CoA + L-carnitine  (cytosol)
   Genes: CPT1A

4357. (reversible), EC 6.2.1.3
   (13Z)-octadecenoyl-CoA + AMP + PPi -> (13Z)-octadecenoic acid + ATP + CoA  (cytosol)
   Genes: ACSL4

4358. MAR00255_EXP_1, EC 6.2.1.3
   (13Z)-octadecenoic acid + ATP + CoA -> (13Z)-octadecenoyl-CoA + AMP + PPi  (cytosol)
   Genes: ACSL4

4359. (reversible), EC 6.2.1.3
   (13Z)-octadecenoyl-CoA + AMP + PPi -> (13Z)-octadecenoic acid + ATP + CoA  (cytosol)
   Genes: ACSBG1

4360. MAR00255_EXP_2, EC 6.2.1.3
   (13Z)-octadecenoic acid + ATP + CoA -> (13Z)-octadecenoyl-CoA + AMP + PPi  (cytosol)
   Genes: ACSBG1

4361. (reversible), EC 6.2.1.3
   (13Z)-octadecenoyl-CoA + AMP + PPi -> (13Z)-octadecenoic acid + ATP + CoA  (cytosol)
   Genes: ACSL3

4362. MAR00255_EXP_3, EC 6.2.1.3
   (13Z)-octadecenoic acid + ATP + CoA -> (13Z)-octadecenoyl-CoA + AMP + PPi  (cytosol)
   Genes: ACSL3

4363. (reversible), EC 6.2.1.3
   (13Z)-octadecenoyl-CoA + AMP + PPi -> (13Z)-octadecenoic acid + ATP + CoA  (cytosol)
   Genes: ACSBG2

4364. MAR00255_EXP_4, EC 6.2.1.3
   (13Z)-octadecenoic acid + ATP + CoA -> (13Z)-octadecenoyl-CoA + AMP + PPi  (cytosol)
   Genes: ACSBG2

4365. (reversible), EC 6.2.1.3
   (13Z)-octadecenoyl-CoA + AMP + PPi -> (13Z)-octadecenoic acid + ATP + CoA  (cytosol)
   Genes: SLC27A2

4366. MAR00255_EXP_5, EC 6.2.1.3
   (13Z)-octadecenoic acid + ATP + CoA -> (13Z)-octadecenoyl-CoA + AMP + PPi  (cytosol)
   Genes: SLC27A2

4367. (reversible), EC 6.2.1.3
   (13Z)-octadecenoyl-CoA + AMP + PPi -> (13Z)-octadecenoic acid + ATP + CoA  (cytosol)
   Genes: ACSL1

4368. MAR00255_EXP_6, EC 6.2.1.3
   (13Z)-octadecenoic acid + ATP + CoA -> (13Z)-octadecenoyl-CoA + AMP + PPi  (cytosol)
   Genes: ACSL1

4369. (reversible), EC 6.2.1.3
   (13Z)-octadecenoyl-CoA + AMP + PPi -> (13Z)-octadecenoic acid + ATP + CoA  (cytosol)
   Genes: ACSL6

4370. MAR00255_EXP_7, EC 6.2.1.3
   (13Z)-octadecenoic acid + ATP + CoA -> (13Z)-octadecenoyl-CoA + AMP + PPi  (cytosol)
   Genes: ACSL6

4371. (reversible), EC 6.2.1.3
   (13Z)-octadecenoyl-CoA + AMP + PPi -> (13Z)-octadecenoic acid + ATP + CoA  (cytosol)
   Genes: ACSL5

4372. MAR00255_EXP_8, EC 6.2.1.3
   (13Z)-octadecenoic acid + ATP + CoA -> (13Z)-octadecenoyl-CoA + AMP + PPi  (cytosol)
   Genes: ACSL5

4373. MAR00256_EXP_1, EC 3.1.2.2
   (13Z)-octadecenoyl-CoA + H2O -> (13Z)-octadecenoic acid + CoA + H+  (cytosol)
   Genes: ACOT7

4374. MAR00256_EXP_2, EC 3.1.2.2
   (13Z)-octadecenoyl-CoA + H2O -> (13Z)-octadecenoic acid + CoA + H+  (cytosol)
   Genes: ACOT2

4375. MAR00256_EXP_3, EC 3.1.2.2
   (13Z)-octadecenoyl-CoA + H2O -> (13Z)-octadecenoic acid + CoA + H+  (cytosol)
   Genes: BAAT

4376. MAR00256_EXP_4, EC 3.1.2.2
   (13Z)-octadecenoyl-CoA + H2O -> (13Z)-octadecenoic acid + CoA + H+  (cytosol)
   Genes: ACOT4

4377. MAR00256_EXP_5, EC 3.1.2.2
   (13Z)-octadecenoyl-CoA + H2O -> (13Z)-octadecenoic acid + CoA + H+  (cytosol)
   Genes: ACOT1

4378. MAR00256_EXP_6, EC 3.1.2.2
   (13Z)-octadecenoyl-CoA + H2O -> (13Z)-octadecenoic acid + CoA + H+  (cytosol)
   Genes: ACOT6

4379. MAR00271_EXP_1, EC 6.2.1.3
   (13Z)-octadecenoyl-CoA + AMP + PPi -> (7Z)-octadecenoic acid + ATP + CoA  (cytosol)
   Genes: ACSL4

4380. (reversible), EC 6.2.1.3
   (7Z)-octadecenoic acid + ATP + CoA -> (13Z)-octadecenoyl-CoA + AMP + PPi  (cytosol)
   Genes: ACSL4

4381. MAR00271_EXP_2, EC 6.2.1.3
   (13Z)-octadecenoyl-CoA + AMP + PPi -> (7Z)-octadecenoic acid + ATP + CoA  (cytosol)
   Genes: ACSBG1

4382. (reversible), EC 6.2.1.3
   (7Z)-octadecenoic acid + ATP + CoA -> (13Z)-octadecenoyl-CoA + AMP + PPi  (cytosol)
   Genes: ACSBG1

4383. MAR00271_EXP_3, EC 6.2.1.3
   (13Z)-octadecenoyl-CoA + AMP + PPi -> (7Z)-octadecenoic acid + ATP + CoA  (cytosol)
   Genes: ACSL3

4384. (reversible), EC 6.2.1.3
   (7Z)-octadecenoic acid + ATP + CoA -> (13Z)-octadecenoyl-CoA + AMP + PPi  (cytosol)
   Genes: ACSL3

4385. MAR00271_EXP_4, EC 6.2.1.3
   (13Z)-octadecenoyl-CoA + AMP + PPi -> (7Z)-octadecenoic acid + ATP + CoA  (cytosol)
   Genes: ACSBG2

4386. (reversible), EC 6.2.1.3
   (7Z)-octadecenoic acid + ATP + CoA -> (13Z)-octadecenoyl-CoA + AMP + PPi  (cytosol)
   Genes: ACSBG2

4387. MAR00271_EXP_5, EC 6.2.1.3
   (13Z)-octadecenoyl-CoA + AMP + PPi -> (7Z)-octadecenoic acid + ATP + CoA  (cytosol)
   Genes: SLC27A2

4388. (reversible), EC 6.2.1.3
   (7Z)-octadecenoic acid + ATP + CoA -> (13Z)-octadecenoyl-CoA + AMP + PPi  (cytosol)
   Genes: SLC27A2

4389. MAR00271_EXP_6, EC 6.2.1.3
   (13Z)-octadecenoyl-CoA + AMP + PPi -> (7Z)-octadecenoic acid + ATP + CoA  (cytosol)
   Genes: ACSL1

4390. (reversible), EC 6.2.1.3
   (7Z)-octadecenoic acid + ATP + CoA -> (13Z)-octadecenoyl-CoA + AMP + PPi  (cytosol)
   Genes: ACSL1

4391. MAR00271_EXP_7, EC 6.2.1.3
   (13Z)-octadecenoyl-CoA + AMP + PPi -> (7Z)-octadecenoic acid + ATP + CoA  (cytosol)
   Genes: ACSL6

4392. (reversible), EC 6.2.1.3
   (7Z)-octadecenoic acid + ATP + CoA -> (13Z)-octadecenoyl-CoA + AMP + PPi  (cytosol)
   Genes: ACSL6

4393. MAR00271_EXP_8, EC 6.2.1.3
   (13Z)-octadecenoyl-CoA + AMP + PPi -> (7Z)-octadecenoic acid + ATP + CoA  (cytosol)
   Genes: ACSL5

4394. (reversible), EC 6.2.1.3
   (7Z)-octadecenoic acid + ATP + CoA -> (13Z)-octadecenoyl-CoA + AMP + PPi  (cytosol)
   Genes: ACSL5

4395. MAR02657_EXP_2, EC 2.3.1.21
   (13Z)-octadecenoyl-CoA + L-carnitine -> CoA + octadecenoylcarnitine(5)  (cytosol)
   Genes: CPT1C

4396. (reversible), EC 2.3.1.21
   CoA + octadecenoylcarnitine(5) -> (13Z)-octadecenoyl-CoA + L-carnitine  (cytosol)
   Genes: CPT1C

4397. MAR02657_EXP_3, EC 2.3.1.21
   (13Z)-octadecenoyl-CoA + L-carnitine -> CoA + octadecenoylcarnitine(5)  (cytosol)
   Genes: CPT1B

4398. (reversible), EC 2.3.1.21
   CoA + octadecenoylcarnitine(5) -> (13Z)-octadecenoyl-CoA + L-carnitine  (cytosol)
   Genes: CPT1B

4399. (reversible), EC 2.3.1.21
   cis-vaccenoyl-CoA + L-carnitine -> CoA + octadecenoylcarnitine(7)  (cytosol)
   Genes: CPT1A

4400. MAR02660_EXP_1, EC 2.3.1.21
   CoA + octadecenoylcarnitine(7) -> cis-vaccenoyl-CoA + L-carnitine  (cytosol)
   Genes: CPT1A

4401. MAR00259_EXP_1, EC 6.2.1.3
   AMP + cis-vaccenoyl-CoA + PPi -> ATP + cis-vaccenic acid + CoA  (cytosol)
   Genes: ACSL4

4402. (reversible), EC 6.2.1.3
   ATP + cis-vaccenic acid + CoA -> AMP + cis-vaccenoyl-CoA + PPi  (cytosol)
   Genes: ACSL4

4403. MAR00259_EXP_2, EC 6.2.1.3
   AMP + cis-vaccenoyl-CoA + PPi -> ATP + cis-vaccenic acid + CoA  (cytosol)
   Genes: ACSBG1

4404. (reversible), EC 6.2.1.3
   ATP + cis-vaccenic acid + CoA -> AMP + cis-vaccenoyl-CoA + PPi  (cytosol)
   Genes: ACSBG1

4405. MAR00259_EXP_3, EC 6.2.1.3
   AMP + cis-vaccenoyl-CoA + PPi -> ATP + cis-vaccenic acid + CoA  (cytosol)
   Genes: ACSL3

4406. (reversible), EC 6.2.1.3
   ATP + cis-vaccenic acid + CoA -> AMP + cis-vaccenoyl-CoA + PPi  (cytosol)
   Genes: ACSL3

4407. MAR00259_EXP_4, EC 6.2.1.3
   AMP + cis-vaccenoyl-CoA + PPi -> ATP + cis-vaccenic acid + CoA  (cytosol)
   Genes: ACSBG2

4408. (reversible), EC 6.2.1.3
   ATP + cis-vaccenic acid + CoA -> AMP + cis-vaccenoyl-CoA + PPi  (cytosol)
   Genes: ACSBG2

4409. MAR00259_EXP_5, EC 6.2.1.3
   AMP + cis-vaccenoyl-CoA + PPi -> ATP + cis-vaccenic acid + CoA  (cytosol)
   Genes: SLC27A2

4410. (reversible), EC 6.2.1.3
   ATP + cis-vaccenic acid + CoA -> AMP + cis-vaccenoyl-CoA + PPi  (cytosol)
   Genes: SLC27A2

4411. MAR00259_EXP_6, EC 6.2.1.3
   AMP + cis-vaccenoyl-CoA + PPi -> ATP + cis-vaccenic acid + CoA  (cytosol)
   Genes: ACSL1

4412. (reversible), EC 6.2.1.3
   ATP + cis-vaccenic acid + CoA -> AMP + cis-vaccenoyl-CoA + PPi  (cytosol)
   Genes: ACSL1

4413. MAR00259_EXP_7, EC 6.2.1.3
   AMP + cis-vaccenoyl-CoA + PPi -> ATP + cis-vaccenic acid + CoA  (cytosol)
   Genes: ACSL6

4414. (reversible), EC 6.2.1.3
   ATP + cis-vaccenic acid + CoA -> AMP + cis-vaccenoyl-CoA + PPi  (cytosol)
   Genes: ACSL6